A KEGG organism pathway
Organism: Sulfidibacter corallicola (Prokaryotes > Bacteria > Acidobacteriota > Sulfidibacter) (part 2 of 3)
Genes are placed on KEGG's reference pathway by orthology. The organism may not use every step.

[Reaction sequence 17 (genes listed for only part of it)]
(2) L-Glutamine <=> Carbamoyl phosphate. 2 ATP + L-Glutamine + HCO3- + H2O <=> 2 ADP + Orthophosphate + L-Glutamate + Carbamoyl phosphate (R00575, EC 6.3.5.5). Catalysed by carbamoyl-phosphate synthase large subunit: carB (J3U87_15125), J3U87_17845, J3U87_17995; carbamoyl-phosphate synthase small subunit: carA (J3U87_15120).
(3) Carbamoyl phosphate <=> L-Citrulline. Carbamoyl phosphate + L-Ornithine <=> Orthophosphate + L-Citrulline (R01398, EC 2.1.3.3). Catalysed by ornithine carbamoyltransferase: argF (J3U87_14280).
(4) L-Citrulline <=> N-(L-Arginino)succinate. ATP + L-Citrulline + L-Aspartate <=> AMP + Diphosphate + N-(L-Arginino)succinate (R01954, EC 6.3.4.5). Catalysed by argininosuccinate synthase: J3U87_11460, J3U87_32430.
(5) N-(L-Arginino)succinate <=> L-Arginine. N-(L-Arginino)succinate <=> Fumarate + L-Arginine (R01086, EC 4.3.2.1). Catalysed by argininosuccinate lyase: argH (J3U87_11465).
(6) L-Arginine <=> CO2 + Ammonia. Reaction R13308. No gene is listed for this step.

[Reaction sequence 18 (genes listed for only part of it)]
(1) Acetyl-CoA <=> Acetoacetyl-CoA. 2 Acetyl-CoA <=> CoA + Acetoacetyl-CoA (R00238, EC 2.3.1.16, 2.3.1.9). Catalysed by acetyl-CoA C-acetyltransferase: J3U87_00305, J3U87_24205, J3U87_32465; acetyl-CoA acyltransferase: J3U87_01255.
(2) Acetoacetyl-CoA + Acetyl-CoA <=> (S)-3-Hydroxy-3-methylglutaryl-CoA. Reaction R01978. No gene is listed for this step.
(3) (S)-3-Hydroxy-3-methylglutaryl-CoA <=> (R)-Mevalonate. (R)-Mevalonate + CoA + 2 NADP+ <=> (S)-3-Hydroxy-3-methylglutaryl-CoA + 2 NADPH + 2 H+ (R02082, EC 1.1.1.34). Catalysed by hydroxymethylglutaryl-CoA reductase (NADPH): J3U87_32995.
(4) (R)-Mevalonate <=> (R)-5-Phosphomevalonate. ATP + (R)-Mevalonate <=> ADP + (R)-5-Phosphomevalonate (R02245, EC 2.7.1.36). Catalysed by mevalonate kinase: J3U87_27045.
(5) (R)-5-Phosphomevalonate <=> (R)-5-Diphosphomevalonate. Reaction R03245. No gene is listed for this step.
(6) (R)-5-Diphosphomevalonate <=> Isopentenyl diphosphate. Reaction R01121. No gene is listed for this step.
(7) Isopentenyl diphosphate <=> Dimethylallyl diphosphate. Reaction R01123 (idi), as in step 8 of reaction sequence 3.

[Reaction sequence 19]
(1) Chorismate <=> Prephenate (R01715, EC 5.4.99.5). Catalysed by chorismate mutase / prephenate dehydratase: pheA (J3U87_20235); chorismate mutase / prephenate dehydrogenase: tyrA (J3U87_34200).
(2) Prephenate <=> Phenylpyruvate. Prephenate <=> Phenylpyruvate + H2O + CO2 (R01373, EC 4.2.1.51). Catalysed by chorismate mutase / prephenate dehydratase: pheA.
(3) Phenylpyruvate <=> L-Phenylalanine. L-Phenylalanine + 2-Oxoglutarate <=> Phenylpyruvate + L-Glutamate (R00694, EC 2.6.1.1, 2.6.1.9). Catalysed by aspartate aminotransferase: J3U87_09900, J3U87_15970; histidinol-phosphate aminotransferase: J3U87_34780; aspartate aminotransferase: J3U87_22640.

[Reaction sequence 20 (genes listed for only part of it)]
(1) L-Valine <=> 3-Methyl-2-oxobutanoic acid. Reaction R01214 (J3U87_12665), as in step 5 of reaction sequence 2.
(2) 3-Methyl-2-oxobutanoic acid <=> 2-Dehydropantoate. 5,10-Methylenetetrahydrofolate + 3-Methyl-2-oxobutanoic acid + H2O <=> Tetrahydrofolate + 2-Dehydropantoate (R01226, EC 2.1.2.11). Catalysed by 3-methyl-2-oxobutanoate hydroxymethyltransferase: panB (J3U87_19225).
(3) 2-Dehydropantoate <=> (R)-Pantoate. Reaction R02472. No gene is listed for this step.
(4) New starting compound: L-Aspartate <=> beta-Alanine. Reaction R00489. No gene is listed for this step.
(5) (R)-Pantoate + beta-Alanine <=> Pantothenate. ATP + (R)-Pantoate + beta-Alanine <=> AMP + Diphosphate + Pantothenate (R02473, EC 6.3.2.1). Catalysed by pantoate--beta-alanine ligase: J3U87_19220.

[Reaction sequence 21 (genes listed for only part of it)]
(1) Siroheme <=> 12,18-Didecarboxysiroheme. Siroheme <=> 12,18-Didecarboxysiroheme + 2 CO2 (R12000, EC 4.1.1.111). Catalysed by siroheme decarboxylase: J3U87_32750, J3U87_32755, J3U87_32760, J3U87_32765.
(2) 12,18-Didecarboxysiroheme <=> Fe-coproporphyrin III. Reaction R12001. No gene is listed for this step.
(3) Fe-coproporphyrin III <=> Heme. Fe-coproporphyrin III + 2 S-Adenosyl-L-methionine <=> Heme + 2 CO2 + 2 5'-Deoxyadenosine + 2 L-Methionine (R12002, EC 1.3.98.6). Catalysed by AdoMet-dependent heme synthase: J3U87_23245.

[Further reactions]
  3-Oxo-OPC8-CoA <=> OPC6-CoA. OPC6-CoA + Acetyl-CoA <=> CoA + 3-Oxo-OPC8-CoA (R07891, EC 2.3.1.16). Catalysed by acetyl-CoA acyltransferase: J3U87_01255.
  3-Oxo-OPC6-CoA <=> OPC4-CoA. OPC4-CoA + Acetyl-CoA <=> CoA + 3-Oxo-OPC6-CoA (R07895, EC 2.3.1.16). Catalysed by acetyl-CoA acyltransferase: J3U87_01255.
  3-Oxo-OPC4-CoA <=> (+)-7-Isojasmonic acid CoA. (+)-7-Isojasmonic acid CoA + Acetyl-CoA <=> CoA + 3-Oxo-OPC4-CoA (R07899, EC 2.3.1.16). Catalysed by acetyl-CoA acyltransferase: J3U87_01255.
  trans-Anhydromevalonate 5-phosphate <=> Isopentenyl phosphate. trans-Anhydromevalonate 5-phosphate <=> Isopentenyl phosphate + CO2 (R12895, EC 4.1.1.126). Catalysed by flavin prenyltransferase: J3U87_04310.
  Demethylmenaquinol <=> Menaquinol. Demethylmenaquinol + S-Adenosyl-L-methionine <=> Menaquinol + S-Adenosyl-L-homocysteine (R09736, EC 2.1.1.163). Catalysed by demethylmenaquinone methyltransferase / 2-methoxy-6-polyprenyl-1,4-benzoquinol methylase: ubiE (J3U87_19060).
  4-Hydroxybenzoate + all-trans-Polyprenyl diphosphate <=> 4-Hydroxy-3-polyprenylbenzoate. all-trans-Polyprenyl diphosphate + 4-Hydroxybenzoate <=> 4-Hydroxy-3-polyprenylbenzoate + Diphosphate (R05000, EC 2.5.1.39). Catalysed by 4-hydroxybenzoate polyprenyltransferase: J3U87_04305.
  4-Hydroxy-3-polyprenylbenzoate <=> 2-Polyprenylphenol. 2-Polyprenylphenol + CO2 <=> 4-Hydroxy-3-polyprenylbenzoate (R04985, EC 4.1.1.98). Catalysed by flavin prenyltransferase: J3U87_04310.
  2-Methoxy-6-all-trans-polyprenyl-1,4-benzoquinol <=> 5-Methoxy-2-methyl-3-(all-trans-polyprenyl)benzene-1,4-diol. S-Adenosyl-L-methionine + 2-Methoxy-6-all-trans-polyprenyl-1,4-benzoquinol <=> S-Adenosyl-L-homocysteine + 5-Methoxy-2-methyl-3-(all-trans-polyprenyl)benzene-1,4-diol (R09737, EC 2.1.1.201). Catalysed by demethylmenaquinone methyltransferase / 2-methoxy-6-polyprenyl-1,4-benzoquinol methylase: ubiE.
  D-Fructose 6-phosphate <=> D-Mannose 6-phosphate. D-Mannose 6-phosphate <=> D-Fructose 6-phosphate (R00772, EC 5.3.1.8). Catalysed by mannose-6-phosphate isomerase: J3U87_18795; mannose-1-phosphate guanylyltransferase / mannose-6-phosphate isomerase: J3U87_15515.
  D-Mannose 6-phosphate <=> D-Mannose 1-phosphate (R01818, EC 5.4.2.8). Catalysed by phosphomannomutase: J3U87_18645.
  D-Mannose 1-phosphate <=> GDP-mannose. GTP + D-Mannose 1-phosphate <=> Diphosphate + GDP-mannose (R00885, EC 2.7.7.13). Catalysed by mannose-1-phosphate guanylyltransferase / mannose-6-phosphate isomerase: J3U87_15515.
  Anthraniloyl-CoA <=> 2-Methylquinolin-4-ol. Anthraniloyl-CoA + 2 Malonyl-CoA <=> 2-Methylquinolin-4-ol + 3 CO2 + 3 CoA (R12049, EC 2.3.1.-). Catalysed by acyl carrier protein: J3U87_08450, J3U87_14445, J3U87_15880, J3U87_20560, J3U87_28520, J3U87_28525, J3U87_30215.
  Indoleglycerol phosphate <=> Indole. Indoleglycerol phosphate <=> Indole + D-Glyceraldehyde 3-phosphate (R02340, EC 4.2.1.20). Catalysed by tryptophan synthase alpha chain: trpA; tryptophan synthase beta chain: trpB.
  L-Methionine <=> S-Adenosyl-L-methionine. Orthophosphate + Diphosphate + S-Adenosyl-L-methionine <=> ATP + L-Methionine + H2O (R00177, EC 2.5.1.6). Catalysed by S-adenosylmethionine synthetase: J3U87_16535.
  LL-2,6-Diaminoheptanedioate <=> meso-2,6-Diaminoheptanedioate (R02735, EC 5.1.1.7). Catalysed by diaminopimelate epimerase: J3U87_16890.
  L-4-Hydroxyphenylglycine + L-Arginine + L-Serine <=> Nocardicin G. 5 ATP + 3 L-4-Hydroxyphenylglycine + L-Arginine + L-Serine + H2O <=> 5 AMP + 5 Diphosphate + Nocardicin G + L-4-Hydroxyphenylglycyl-L-arginine (R10880). Catalysed by MbtH protein: J3U87_07825, J3U87_16335.
  L-Tryptophan <=> Tryptamine. L-Tryptophan <=> Tryptamine + CO2 (R00685, EC 4.1.1.105, 4.1.1.28). Catalysed by aromatic-L-amino-acid/L-tryptophan decarboxylase: J3U87_03535, J3U87_10415, J3U87_24490.
  (S)-3-Chloro-beta-tyrosyl-[pcp] <=> (S)-3-Chloro-4,5-dihydroxy-beta-phenylalanyl-[pcp]. (S)-3-Chloro-beta-tyrosyl-[pcp] + FADH2 + Oxygen <=> (S)-3-Chloro-4,5-dihydroxy-beta-phenylalanyl-[pcp] + FAD + H2O (R10731, EC 1.14.14.15). Catalysed by two-component FAD-dependent monooxygenase: J3U87_25325.
  L-Arogenate <=> L-Phenylalanine. L-Arogenate <=> L-Phenylalanine + H2O + CO2 (R00691, EC 4.2.1.51). Catalysed by chorismate mutase / prephenate dehydratase: pheA.
  L-Glutamate + L-Cysteine => gamma-L-Glutamyl-L-cysteine. ATP + L-Glutamate + L-Cysteine <=> ADP + Orthophosphate + gamma-L-Glutamyl-L-cysteine (R00894, EC 6.3.2.2). Catalysed by glutamate---cysteine ligase: J3U87_07035.
  trans,trans-Farnesyl diphosphate <=> di-trans,poly-cis-Undecaprenyl diphosphate. trans,trans-Farnesyl diphosphate + 8 Isopentenyl diphosphate <=> di-trans,poly-cis-Undecaprenyl diphosphate + 8 Diphosphate (R06447, EC 2.5.1.31). Catalysed by undecaprenyl diphosphate synthase: uppS (J3U87_06795), J3U87_25620, uppS (J3U87_30375).
  trans,trans-Farnesyl diphosphate <=> all-trans-Octaprenyl diphosphate. trans,trans-Farnesyl diphosphate + 5 Isopentenyl diphosphate <=> all-trans-Octaprenyl diphosphate + 5 Diphosphate (R09248, EC 2.5.1.90). Catalysed by octaprenyl-diphosphate synthase: J3U87_09630.
  Acyl-carrier protein + Malonyl-CoA <=> Malonyl-[acyl-carrier protein]. Malonyl-CoA + Acyl-carrier protein <=> CoA + Malonyl-[acyl-carrier protein] (R01626, EC 2.3.1.39). Catalysed by [acyl-carrier-protein] S-malonyltransferase: fabD (J3U87_08545).
  Acetyl-CoA <=> Malonyl-CoA. ATP + Acetyl-CoA + HCO3- <=> ADP + Orthophosphate + Malonyl-CoA (R00742, EC 6.4.1.2). Catalysed by acetyl-CoA carboxylase, biotin carboxylase subunit: accC (J3U87_11160), accC (J3U87_17930); acetyl-CoA carboxylase carboxyl transferase subunit alpha: J3U87_09505; acetyl-CoA carboxylase carboxyl transferase subunit beta: J3U87_14770; acetyl-CoA carboxylase biotin carboxyl carrier protein: accB (J3U87_11165).
  Acetate <=> Acetyl-CoA. ATP + Acetate + CoA <=> AMP + Diphosphate + Acetyl-CoA (R00235, EC 6.2.1.1). Catalysed by acetyl-CoA synthetase: J3U87_07845, acsA (J3U87_14425), acs (J3U87_15615), acs (J3U87_34010).
  Propanoyl-CoA + Acetyl-CoA <=> 2-Methylacetoacetyl-CoA. Propanoyl-CoA + Acetyl-CoA <=> CoA + 2-Methylacetoacetyl-CoA (R00927, EC 2.3.1.16). Catalysed by acetyl-CoA acyltransferase: J3U87_01255.
  cis-beta-D-Glucosyl-2-hydroxycinnamate <=> cis-2-Hydroxycinnamate. cis-beta-D-Glucosyl-2-hydroxycinnamate + H2O <=> cis-2-Hydroxycinnamate + D-Glucose (R04998, EC 3.2.1.21). Catalysed by beta-glucosidase: bglX (J3U87_31085).
  Acetaldehyde <=> Acetate. Acetaldehyde + NADP+ + H2O <=> Acetate + NADPH + H+ (R00711, EC 1.2.1.-). Catalysed by aldehyde dehydrogenase: J3U87_27415.
  Malonyl-CoA <=> Dodecanoyl-[acyl-carrier protein]. Malonyl-CoA + Acetyl-CoA <=> Dodecanoyl-[acyl-carrier protein] (R11671). Catalysed by 3-oxoacyl-[acyl-carrier protein] reductase: J3U87_05985, J3U87_06975, fabG (J3U87_07890), fabG (J3U87_15885), J3U87_19675, fabG (J3U87_30990); enoyl-[acyl-carrier protein] reductase I: J3U87_14270; [acyl-carrier-protein] S-malonyltransferase: fabD.
  L-Aspartate <=> Oxaloacetate. L-Aspartate + 2-Oxoglutarate <=> Oxaloacetate + L-Glutamate (R00355, EC 2.6.1.1). Catalysed by aspartate aminotransferase: J3U87_09900, J3U87_15970; aspartate aminotransferase: J3U87_22640.
  Oxaloacetate <=> Phosphoenolpyruvate. ATP + Oxaloacetate <=> ADP + Phosphoenolpyruvate + CO2 (R00341, EC 4.1.1.49). Catalysed by phosphoenolpyruvate carboxykinase (ATP): pckA (J3U87_24565).
  3-(O-Geranylgeranyl)-sn-glycerol 1-phosphate <=> 2,3-Bis-(O-geranylgeranyl)-sn-glycerol 1-phosphate. Geranylgeranyl diphosphate + 3-(O-Geranylgeranyl)-sn-glycerol 1-phosphate <=> Diphosphate + 2,3-Bis-(O-geranylgeranyl)-sn-glycerol 1-phosphate (R04520, EC 2.5.1.42). Catalysed by geranylgeranylglycerol-phosphate geranylgeranyltransferase: J3U87_21885.
  Pyruvate <=> Phosphoenolpyruvate. ATP + Pyruvate + H2O <=> AMP + Phosphoenolpyruvate + Orthophosphate (R00199, EC 2.7.9.2). Catalysed by pyruvate, water dikinase: ppsA (J3U87_14420).
  Pyruvate <=> Phosphoenolpyruvate. ATP + Pyruvate <=> ADP + Phosphoenolpyruvate (R00200, EC 2.7.1.40). Catalysed by pyruvate kinase: pyk (J3U87_34875).
  Pyruvate <=> Acetyl-CoA. Pyruvate + CoA + NAD+ <=> Acetyl-CoA + CO2 + NADH + H+ (R00209, EC 1.2.1.104). Catalysed by pyruvate dehydrogenase E1 component subunit alpha: pdhA (J3U87_14430); pyruvate dehydrogenase E1 component subunit beta: J3U87_14435; pyruvate dehydrogenase E1 component: aceE (J3U87_33490); dihydrolipoyl dehydrogenase: lpdA, J3U87_09565; pyruvate dehydrogenase E2 component (dihydrolipoyllysine-residue acetyltransferase): J3U87_12165, J3U87_14440, aceF (J3U87_33485).
  Pyruvate <=> Acetyl-CoA. 2 Reduced ferredoxin + Acetyl-CoA + CO2 + 2 H+ <=> 2 Oxidized ferredoxin + Pyruvate + CoA (R01196, EC 1.2.7.11). Catalysed by 2-oxoglutarate/2-oxoacid ferredoxin oxidoreductase subunit alpha: J3U87_11545; 2-oxoglutarate/2-oxoacid ferredoxin oxidoreductase subunit beta: J3U87_11550.
  4-Coumarate <=> 4-Hydroxystyrene. 4-Coumarate <=> 4-Hydroxystyrene + CO2 (R02952, EC 4.1.1.102). Catalysed by flavin prenyltransferase: J3U87_04310.
  Sinapyl alcohol <=> Syringyl lignin (R03919, EC 1.11.1.21). Catalysed by catalase-peroxidase: katG (J3U87_26275).
  3,4-Dihydroxy-L-phenylalanine <=> Dopamine. 3,4-Dihydroxy-L-phenylalanine <=> Dopamine + CO2 (R02080, EC 4.1.1.28). Catalysed by aromatic-L-amino-acid/L-tryptophan decarboxylase: J3U87_03535, J3U87_10415, J3U87_24490.
  Dopamine <=> 3,4-Dihydroxyphenylacetaldehyde. Dopamine + H2O + Oxygen <=> 3,4-Dihydroxyphenylacetaldehyde + Ammonia + Hydrogen peroxide (R04300, EC 1.4.3.4). Catalysed by monoamine oxidase: J3U87_34050.
  (S)-4-Hydroxymandelate <=> 4-Hydroxyphenylglyoxylate. (S)-4-Hydroxymandelate + Oxygen <=> 4-Hydroxyphenylglyoxylate + Hydrogen peroxide (R06633, EC 1.1.3.46). Catalysed by 4-hydroxymandelate oxidase: J3U87_21565.
  4-Hydroxyphenylglyoxylate <=> L-4-Hydroxyphenylglycine. 4-Hydroxyphenylglyoxylate + L-Tyrosine <=> L-4-Hydroxyphenylglycine + 3-(4-Hydroxyphenyl)pyruvate (R06626, EC 2.6.1.103). Catalysed by (S)-3,5-dihydroxyphenylglycine transaminase: J3U87_23940.
  L-Tyrosine <=> 3,4-Dihydroxy-L-phenylalanine. L-Tyrosine + Oxygen <=> 3,4-Dihydroxy-L-phenylalanine + H2O (R00731, EC 1.14.18.1). Catalysed by tyrosinase: J3U87_17570.
  L-Tyrosine <=> 3-(4-Hydroxyphenyl)pyruvate. L-Tyrosine + 2-Oxoglutarate <=> 3-(4-Hydroxyphenyl)pyruvate + L-Glutamate (R00734, EC 2.6.1.1, 2.6.1.9). Catalysed by aspartate aminotransferase: J3U87_09900, J3U87_15970; histidinol-phosphate aminotransferase: J3U87_34780; aspartate aminotransferase: J3U87_22640.
  L-Tyrosine <=> Tyramine. L-Tyrosine <=> Tyramine + CO2 (R00736, EC 4.1.1.28). Catalysed by aromatic-L-amino-acid/L-tryptophan decarboxylase: J3U87_03535, J3U87_10415, J3U87_24490.
  Tyramine <=> Dopamine. Tyramine + Oxygen + NADH + H+ <=> Dopamine + NAD+ + H2O (R02383, EC 1.14.18.1). Catalysed by tyrosinase: J3U87_17570.
  Coniferyl alcohol <=> Guaiacyl lignin (R02596, EC 1.11.1.21). Catalysed by catalase-peroxidase: katG.
  4-Coumaryl alcohol <=> p-Hydroxyphenyl lignin (R04007, EC 1.11.1.21). Catalysed by catalase-peroxidase: katG.
  Dimethylallyl diphosphate <=> tRNA containing 6-isopentenyladenosine. Dimethylallyl diphosphate + tRNA adenine <=> Diphosphate + tRNA containing 6-isopentenyladenosine (R01122, EC 2.5.1.75). Catalysed by tRNA dimethylallyltransferase: miaA (J3U87_06015).
  Dimethylallyl diphosphate <=> 1-Hydroxy-2-methyl-2-butenyl 4-diphosphate. Dimethylallyl diphosphate + 2 Oxidized ferredoxin + H2O <=> 1-Hydroxy-2-methyl-2-butenyl 4-diphosphate + 2 Reduced ferredoxin + 2 H+ (R08210, EC 1.17.7.4). Catalysed by 4-hydroxy-3-methylbut-2-en-1-yl diphosphate reductase: ispH.
  Chorismate <=> 3-[(1-Carboxyvinyl)oxy]benzoate. Chorismate <=> 3-[(1-Carboxyvinyl)oxy]benzoate + H2O (R10666, EC 4.2.1.151). Catalysed by chorismate dehydratase: J3U87_03650.
  Dehypoxanthine futalosine <=> Cyclic dehypoxanthine futalosine. Dehypoxanthine futalosine + S-Adenosyl-L-methionine <=> Cyclic dehypoxanthine futalosine + 5'-Deoxyadenosine + L-Methionine (R08588, EC 1.21.98.1). Catalysed by cyclic dehypoxanthinyl futalosine synthase: J3U87_21505.
  Cyclic dehypoxanthine futalosine <=> 1,4-Dihydroxy-6-naphthoate. Cyclic dehypoxanthine futalosine <=> 1,4-Dihydroxy-6-naphthoate + Glycerone (R08589, EC 4.1.99.29). Catalysed by 5,8-dihydroxy-2-naphthoate synthase: J3U87_14070.
  Menaquinone <=> Menaquinol. Menaquinone + H+ + NADH <=> Menaquinol + NAD+ (R02964, EC 1.6.5.2). Catalysed by NAD(P)H dehydrogenase (quinone): J3U87_07565, J3U87_21250; NAD(P)H dehydrogenase (quinone): J3U87_02470.
  6-Amino-6-deoxyfutalosine <=> Futalosine. 6-Amino-6-deoxyfutalosine + H2O <=> Futalosine + Ammonia (R10695, EC 3.5.4.40). Catalysed by aminodeoxyfutalosine deaminase: J3U87_16290.
  Futalosine <=> Dehypoxanthine futalosine. Futalosine + H2O <=> Dehypoxanthine futalosine + Hypoxanthine (R08587, EC 3.2.2.26). Catalysed by futalosine hydrolase: mqnB (J3U87_18095).
  Phylloquinol <=> Phylloquinone. Phylloquinone + NADH + H+ <=> Phylloquinol + NAD+ (R03816, EC 1.6.5.2). Catalysed by NAD(P)H dehydrogenase (quinone): J3U87_07565, J3U87_21250; NAD(P)H dehydrogenase (quinone): J3U87_02470.
  L-Valine <=> 3-Methyl-2-oxobutanoic acid. L-Valine + H2O + NAD+ <=> 3-Methyl-2-oxobutanoic acid + Ammonia + NADH + H+ (R01434, EC 1.4.1.9). Catalysed by leucine dehydrogenase: J3U87_02150.
  L-Isoleucine <=> (S)-3-Methyl-2-oxopentanoic acid. L-Isoleucine + NAD+ + H2O <=> (S)-3-Methyl-2-oxopentanoic acid + Ammonia + NADH + H+ (R02196, EC 1.4.1.9). Catalysed by leucine dehydrogenase: J3U87_02150.
  2-Oxoglutarate <=> (R)-2-Hydroxybutane-1,2,4-tricarboxylate. Acetyl-CoA + H2O + 2-Oxoglutarate <=> (R)-2-Hydroxybutane-1,2,4-tricarboxylate + CoA (R00271, EC 2.3.3.14). Catalysed by homocitrate synthase: lysS (J3U87_19125).
  (R)-2-Hydroxybutane-1,2,4-tricarboxylate <=> (Z)-But-1-ene-1,2,4-tricarboxylate. (R)-2-Hydroxybutane-1,2,4-tricarboxylate <=> (Z)-But-1-ene-1,2,4-tricarboxylate + H2O (R03444, EC 4.2.1.114). Catalysed by methanogen homoaconitase large subunit: J3U87_19130; methanogen homoaconitase small subunit: J3U87_19135.
  2-Oxoglutarate <=> Succinyl-CoA. 2 Reduced ferredoxin + Succinyl-CoA + CO2 + 2 H+ <=> 2 Oxidized ferredoxin + 2-Oxoglutarate + CoA (R01197, EC 1.2.7.11, 1.2.7.3). Catalysed by 2-oxoglutarate/2-oxoacid ferredoxin oxidoreductase subunit alpha: J3U87_11545; 2-oxoglutarate/2-oxoacid ferredoxin oxidoreductase subunit beta: J3U87_11550.
  2-Oxoglutarate <=> Succinyl-CoA. 2-Oxoglutarate + CoA + NAD+ <=> Succinyl-CoA + CO2 + NADH + H+ (R08549, EC 1.2.1.105). Catalysed by 2-oxoglutarate dehydrogenase E1 component: J3U87_01640, J3U87_29955; dihydrolipoyl dehydrogenase: lpdA, J3U87_09565; 2-oxoglutarate dehydrogenase E2 component (dihydrolipoamide succinyltransferase): odhB (J3U87_01635).
  L-Glutamate <=> L-Glutamyl 5-phosphate. ATP + L-Glutamate <=> ADP + L-Glutamyl 5-phosphate (R00239, EC 2.7.2.11). Catalysed by glutamate 5-kinase: proB (J3U87_02015).
  L-Glutamate <=> N-Acetyl-L-glutamate. Acetyl-CoA + L-Glutamate <=> CoA + N-Acetyl-L-glutamate (R00259, EC 2.3.1.1). Catalysed by amino-acid N-acetyltransferase: J3U87_15185; glutamate N-acetyltransferase / amino-acid N-acetyltransferase: argJ (J3U87_15180).
  N-Acetyl-L-glutamate <=> N-Acetyl-L-glutamate 5-phosphate. ATP + N-Acetyl-L-glutamate <=> ADP + N-Acetyl-L-glutamate 5-phosphate (R02649, EC 2.7.2.8). Catalysed by acetylglutamate kinase: argB (J3U87_15190).
  Links L-2,4-Diaminobutanoate and 1,3-Diaminopropane. L-2,4-Diaminobutanoate <=> 1,3-Diaminopropane + CO2 (R07650, EC 4.1.1.86). Catalysed by L-2,4-diaminobutyrate decarboxylase: J3U87_02085.
  Uroporphyrinogen I <=> Coproporphyrinogen I. Uroporphyrinogen I <=> Coproporphyrinogen I + 4 CO2 (R04972, EC 4.1.1.37). Catalysed by uroporphyrinogen decarboxylase: hemE.
  Coproporphyrinogen III <=> Coproporphyrin III. Coproporphyrinogen III + 3 Oxygen <=> Coproporphyrin III + 3 Hydrogen peroxide (R04178, EC 1.3.3.15). Catalysed by protoporphyrinogen/coproporphyrinogen III oxidase: hemG.
  Heme <=> Heme O. Heme + H2O + trans,trans-Farnesyl diphosphate <=> Heme O + Diphosphate (R07411, EC 2.5.1.141). Catalysed by heme o synthase: cyoE (J3U87_11285).
  Heme O <=> Heme A. Heme O + H2O + 2 Acceptor <=> Heme A + 2 Reduced acceptor (R07412, EC 1.17.99.9). Catalysed by heme a synthase: J3U87_21000.
  3-Phospho-D-glycerate <=> 3-Phospho-D-glyceroyl phosphate. ATP + 3-Phospho-D-glycerate <=> ADP + 3-Phospho-D-glyceroyl phosphate (R01512, EC 2.7.2.3). Catalysed by phosphoglycerate kinase: J3U87_18480.
  3-Phospho-D-glycerate <=> 3-Phosphonooxypyruvate. 3-Phospho-D-glycerate + NAD+ <=> 3-Phosphonooxypyruvate + NADH + H+ (R01513, EC 1.1.1.95). Catalysed by D-3-phosphoglycerate dehydrogenase / 2-oxoglutarate reductase: serA (J3U87_20775).
  L-Serine <=> Pyruvate. L-Serine <=> Pyruvate + Ammonia (R00220, EC 4.3.1.17, 4.3.1.19). Catalysed by L-serine dehydratase: J3U87_11410; threonine dehydratase: ilvA (J3U87_07545), J3U87_34250.
  L-Serine <=> O-Phospho-L-serine. O-Phospho-L-serine + H2O <=> L-Serine + Orthophosphate (R00582, EC 3.1.3.3). Catalysed by phosphoserine phosphatase: J3U87_20770.
  O-Phospho-L-serine <=> 3-Phosphonooxypyruvate. O-Phospho-L-serine + 2-Oxoglutarate <=> 3-Phosphonooxypyruvate + L-Glutamate (R04173, EC 2.6.1.52). Catalysed by phosphoserine aminotransferase: serC (J3U87_00910).
  L-Serine <=> L-Cysteine. L-Serine + Hydrogen sulfide <=> L-Cysteine + H2O (R00891, EC 4.2.1.22). Catalysed by cystathionine beta-synthase: J3U87_30275.
  L-Serine <=> L-Cystathionine. L-Serine + L-Homocysteine <=> L-Cystathionine + H2O (R01290, EC 4.2.1.22). Catalysed by cystathionine beta-synthase: J3U87_30275.
  L-Cystathionine <=> L-Cysteine. L-Cystathionine + H2O <=> L-Cysteine + Ammonia + 2-Oxobutanoate (R01001, EC 4.4.1.1). Catalysed by cystathionine gamma-lyase: J3U87_24845; cystathionine gamma-lyase / homocysteine desulfhydrase: J3U87_06265.
  L-Homocysteine <=> L-Methionine. 5-Methyltetrahydrofolate + L-Homocysteine <=> Tetrahydrofolate + L-Methionine (R00946, EC 2.1.1.13). Catalysed by 5-methyltetrahydrofolate--homocysteine methyltransferase: metH (J3U87_21785); methionine synthase / methylenetetrahydrofolate reductase (NADH): J3U87_03450, J3U87_10320, J3U87_11085.
  2-(2'-Methylthio)ethylmalic acid <=> 3-(2'-Methylthio)ethylmalic acid (R08620, EC 4.2.1.170). Catalysed by 3-isopropylmalate/(R)-2-methylmalate dehydratase large subunit: leuC.
  2-Oxo-5-methylthiopentanoic acid <=> Homomethionine. 2-Oxo-5-methylthiopentanoic acid + L-Amino acid <=> Homomethionine + 2-Oxo acid (R08622, EC 2.6.1.-). Catalysed by branched-chain amino acid aminotransferase: J3U87_12665.
  L-Homocysteine <=> L-Methionine. 5-Methyltetrahydropteroyltri-L-glutamate + L-Homocysteine <=> Tetrahydropteroyltri-L-glutamate + L-Methionine (R04405, EC 2.1.1.14). Catalysed by 5-methyltetrahydropteroyltriglutamate--homocysteine methyltransferase: metE (J3U87_11415).
  2-Phospho-D-glycerate <=> Phosphoenolpyruvate. 2-Phospho-D-glycerate <=> Phosphoenolpyruvate + H2O (R00658, EC 4.2.1.11). Catalysed by enolase 1/2/3: eno (J3U87_02310).
  2-Phospho-D-glycerate <=> 3-Phospho-D-glycerate (R01518, EC 5.4.2.11, 5.4.2.12). Catalysed by 2,3-bisphosphoglycerate-independent phosphoglycerate mutase: J3U87_06490; 2,3-bisphosphoglycerate-dependent phosphoglycerate mutase: J3U87_30495.
  Ammonia <=> Carbamoyl phosphate. ATP + Ammonia + HCO3- <=> ADP + Carbamoyl phosphate + H2O (R00150, EC 2.7.2.2). Catalysed by carbamate kinase: J3U87_20915.
  Ammonia <=> L-Glutamine. L-Glutamine + H2O <=> L-Glutamate + Ammonia (R00256, EC 3.5.1.2, 6.3.5.5). Catalysed by glutaminase: glsA (J3U87_05700); carbamoyl-phosphate synthase large subunit: carB, J3U87_17845, J3U87_17995; carbamoyl-phosphate synthase small subunit: carA; phosphoribosylformylglycinamidine synthase subunit PurQ / glutaminase: purQ (J3U87_11675).
  L-Proline <=> (S)-1-Pyrroline-5-carboxylate. L-Proline + NAD+ <=> (S)-1-Pyrroline-5-carboxylate + NADH + H+ (R01248, EC 1.5.1.2). Catalysed by pyrroline-5-carboxylate reductase: proC (J3U87_13880).
  L-Proline <=> (S)-1-Pyrroline-5-carboxylate. L-Proline + NADP+ <=> (S)-1-Pyrroline-5-carboxylate + NADPH + H+ (R01251, EC 1.5.1.2). Catalysed by pyrroline-5-carboxylate reductase: proC.
  L-Proline <=> (S)-1-Pyrroline-5-carboxylate. L-Proline + Quinone <=> (S)-1-Pyrroline-5-carboxylate + Hydroquinone (R01253, EC 1.5.5.2). Catalysed by proline dehydrogenase: J3U87_04765.
  ATP + Glycerol <=> ADP + sn-Glycerol 3-phosphate (R00847, EC 2.7.1.30). Catalysed by glycerol kinase: glpK (J3U87_14515).
  Links Triacylglycerol and 1,2-Diacyl-sn-glycerol. Triacylglycerol + H2O <=> 1,2-Diacyl-sn-glycerol + Fatty acid (R02250, EC 3.1.1.3). Catalysed by triacylglycerol lipase: J3U87_15830.
  CDP-diacylglycerol <=> Phosphatidylserine. CDP-diacylglycerol + L-Serine <=> CMP + Phosphatidylserine (R01800, EC 2.7.8.8). Catalysed by CDP-diacylglycerol---serine O-phosphatidyltransferase: pssA (J3U87_11730).
  Phosphatidylserine <=> Phosphatidylethanolamine. Phosphatidylserine <=> Phosphatidylethanolamine + CO2 (R02055, EC 4.1.1.65). Catalysed by phosphatidylserine decarboxylase: J3U87_12175, psd (J3U87_23385).
  Phosphatidate <=> CDP-diacylglycerol. CTP + Phosphatidate <=> Diphosphate + CDP-diacylglycerol (R01799, EC 2.7.7.41). Catalysed by phosphatidate cytidylyltransferase: J3U87_30370.

Name of this pathway: Biosynthesis of secondary metabolites - Sulfidibacter corallicola
KEGG pathway scor01110
